Cardiolipin Biosynthesis CL(20:3(11Z,14Z,17Z)/14:0/18:0/18:1(9Z)) (SMP0229029)

Organism: Homo sapiens
Category: Metabolite Pathway / Metabolic

Description:
Cardiolipin (CL) is an important component of the inner mitochondrial membrane where it constitutes about 20% of the total lipid composition. It is essential for the optimal function of numerous enzymes that are involved in mitochondrial energy metabolism (Wikipedia). Cardiolipin biosynthesis occurs mainly in the mitochondria, but there also exists an alternative synthesis route for CDP-diacylglycerol that takes place in the endoplasmic reticulum. This second route may supplement this pathway. All membrane-localized enzymes are coloured dark green in the image. First, dihydroxyacetone phosphate (or glycerone phosphate) from glycolysis is used by the cytosolic enzyme glycerol-3-phosphate dehydrogenase [NAD(+)] to synthesize sn-glycerol 3-phosphate. Second, the mitochondrial outer membrane enzyme glycerol-3-phosphate acyltransferase esterifies an acyl-group to the sn-1 position of sn-glycerol 3-phosphate to form 1-acyl-sn-glycerol 3-phosphate (lysophosphatidic acid or LPA). Third, the enzyme 1-acyl-sn-glycerol-3-phosphate acyltransferase converts LPA into phosphatidic acid (PA or 1,2-diacyl-sn-glycerol 3-phosphate) by esterifying an acyl-group to the sn-2 position of the glycerol backbone. PA is then transferred to the inner mitochondrial membrane to continue cardiolipin synthesis. Fourth, magnesium-dependent phosphatidate cytidylyltransferase catalyzes the conversion of PA into CDP-diacylglycerol. Fifth, CDP-diacylglycerol--glycerol-3-phosphate 3-phosphatidyltransferase synthesizes phosphatidylglycerophosphate (PGP). Sixth, phosphatidylglycerophosphatase and protein-tyrosine phosphatase dephosphorylates PGP to form phosphatidylglycerol (PG). Last, cardiolipin synthase catalyzes the synthesis of cardiolipin by transferring a phosphatidyl group from a second CDP-diacylglycerol to PG. It requires a divalent metal cation cofactor.

Reactions among these elements:
1. Dihydroxyacetone phosphate + NADH => Glycerol 3-phosphate + NAD; enzyme: Glycerol-3-phosphate dehydrogenase [NAD(+)], cytoplasmic (GPD1)

Proteins:
Glycerol-3-phosphate dehydrogenase [NAD(+)], cytoplasmic (GPD1, P21695); 1-Acyl-sn-glycerol-3-phosphate acyltransferase epsilon (AGPAT5, Q9NUQ2); Phosphatidate cytidylyltransferase 2 (CDS2, O95674); CDP-diacylglycerol--glycerol-3-phosphate 3-phosphatidyltransferase, mitochondrial (PGS1, Q32NB8); Phosphatidylglycerophosphatase and protein-tyrosine phosphatase 1 (PTPMT1, Q8WUK0); Cardiolipin synthase (CRLS1, Q9UJA2); Glycerol-3-phosphate acyltransferase

Genes in the diagram:
GPAM

Metabolites:
CDP-DG(18:0/18:1(9Z)); Coenzyme A; Cytidine monophosphate; Cytidine triphosphate; Dihydroxyacetone phosphate; Eicosatrienoyl-CoA; Glycerol 3-phosphate; Hydrogen Ion; NAD; NADH; PG(16:0/16:0); Phosphate; Pyrophosphate; Tetradecanoyl-CoA ; Water

References:
PMID 16678169, PMID 21173190, PMID 22409430, PMID 16460752, PMID 24549054, PMID 7772607, PMID 14702039, PMID 17974005